Lactobacillus florum 2F (Tjmoutinho/Lactobacillus): Reactions with no subsystem (part 2 of 2)
Organism: Fructilactobacillus florum
237 reactions and 156 genes.

- 6-methyl-3-hydroxy-octanoyl-ACP → H2O + 6-methyl-trans-oct-2-enoyl-ACP in the cytosol. 6-methyl-3-hydroxy-octanoyl-ACP hydro-lyase (EC 4.2.1.0), no gene assigned.
- NADH + H+ + 6-methyl-trans-oct-2-enoyl-ACP → NAD + 6-methyl-octanoyl-ACP in the cytosol. 6-methyl-trans-oct-2-enoyl-ACP:NAD+ oxidoreductase (A-specific) (EC 1.3.1.0), encoded by 1221537_._3_._peg_._840.
- Malonyl-acyl-carrierprotein- + 6-methyl-octanoyl-ACP → CO2 + ACP + 8-methyl-3-oxo-decanoyl-ACP in the cytosol. 6-methyl-octanoyl-ACP:malonyl-[acyl-carrier-protein] C-acyltransferase (decarboxylating) (EC 2.3.1.0), encoded by 1221537_._3_._peg_._846 and 1221537_._3_._peg_._850.
- NADPH + H+ + 8-methyl-3-oxo-decanoyl-ACP → NADP + 8-methyl-3-hydroxy-decanoyl-ACP in the cytosol. 8-methyl-3-oxo-decanoyl-ACP:NADP+ oxidoreductase (EC 1.1.1.0), no gene assigned.
- 8-methyl-3-hydroxy-decanoyl-ACP → H2O + 8-methyl-trans-dec-2-enoyl-ACP in the cytosol. 8-methyl-3-hydroxy-decanoyl-ACP hydro-lyase (EC 4.2.1.0), no gene assigned.
- NADH + H+ + 8-methyl-trans-dec-2-enoyl-ACP → NAD + 8-methyl-decanoyl-ACP in the cytosol. 8-methyl-trans-dec-2-enoyl-ACP:NAD+ oxidoreductase (A-specific) (EC 1.3.1.0), encoded by 1221537_._3_._peg_._840.
- Malonyl-acyl-carrierprotein- + 8-methyl-decanoyl-ACP → CO2 + ACP + 10-methyl-3-oxo-dodecanoyl-ACP in the cytosol. 8-methyl-decanoyl-ACP:malonyl-[acyl-carrier-protein] C-acyltransferase (decarboxylating) (EC 2.3.1.0), encoded by 1221537_._3_._peg_._846 and 1221537_._3_._peg_._850.
- NADPH + H+ + 10-methyl-3-oxo-dodecanoyl-ACP → NADP + 10-methyl-3-hydroxy-dodecanoyl-ACP in the cytosol. 10-methyl-3-oxo-dodecanoyl-ACP:NADP+ oxidoreductase (EC 1.1.1.0), no gene assigned.
- 10-methyl-3-hydroxy-dodecanoyl-ACP → H2O + 10-methyl-trans-dodec-2-enoyl-ACP in the cytosol. 10-methyl-3-hydroxy-dodecanoyl-ACP hydro-lyase (EC 4.2.1.0), no gene assigned.
- NADH + H+ + 10-methyl-trans-dodec-2-enoyl-ACP → NAD + 10-methyl-dodecanoyl-ACP in the cytosol. 10-methyl-trans-dodec-2-enoyl-ACP:NAD+ oxidoreductase (A-specific) (EC 1.3.1.0), encoded by 1221537_._3_._peg_._840.
- Malonyl-acyl-carrierprotein- + 10-methyl-dodecanoyl-ACP → CO2 + ACP + 12-methyl-3-oxo-tetra-decanoyl-ACP in the cytosol. 10-methyl-dodecanoyl-ACP:malonyl-[acyl-carrier-protein] C-acyltransferase (decarboxylating) (EC 2.3.1.0), encoded by 1221537_._3_._peg_._846 and 1221537_._3_._peg_._850.
- NADPH + H+ + 12-methyl-3-oxo-tetra-decanoyl-ACP → NADP + 12-methyl-3-hydroxy-tetra-decanoyl-ACP in the cytosol. 12-methyl-3-oxo-tetra-decanoyl-ACP:NADP+ oxidoreductase (EC 1.1.1.0), no gene assigned.
- 12-methyl-3-hydroxy-tetra-decanoyl-ACP → H2O + 12-methyl-trans-tetra-dec-2-enoyl-ACP in the cytosol. 12-methyl-3-hydroxy-tetra-decanoyl-ACP hydro-lyase (EC 4.2.1.0), no gene assigned.
- NADH + H+ + 12-methyl-trans-tetra-dec-2-enoyl-ACP → NAD + 12-methyl-tetra-decanoyl-ACP in the cytosol. 12-methyl-trans-tetra-dec-2-enoyl-ACP:NAD+ oxidoreductase (A-specific) (EC 1.3.1.0), encoded by 1221537_._3_._peg_._840.
- Malonyl-acyl-carrierprotein- + 12-methyl-tetra-decanoyl-ACP → CO2 + ACP + 14-methyl-3-oxo-hexa-decanoyl-ACP in the cytosol. 12-methyl-tetra-decanoyl-ACP:malonyl-[acyl-carrier-protein] C-acyltransferase (decarboxylating) (EC 2.3.1.0), encoded by 1221537_._3_._peg_._846 and 1221537_._3_._peg_._850.
- NADPH + H+ + 14-methyl-3-oxo-hexa-decanoyl-ACP → NADP + 14-methyl-3-hydroxy-hexa-decanoyl-ACP in the cytosol. 14-methyl-3-oxo-hexa-decanoyl-ACP:NADP+ oxidoreductase (EC 1.1.1.0), no gene assigned.
- 14-methyl-3-hydroxy-hexa-decanoyl-ACP → H2O + 14-methyl-trans-hexa-dec-2-enoyl-ACP in the cytosol. 14-methyl-3-hydroxy-hexa-decanoyl-ACP hydro-lyase (EC 4.2.1.0), no gene assigned.
- NADH + H+ + 14-methyl-trans-hexa-dec-2-enoyl-ACP → NAD + 14-methyl-hexa-decanoyl-ACP in the cytosol. 14-methyl-trans-hexa-dec-2-enoyl-ACP:NAD+ oxidoreductase (A-specific) (EC 1.3.1.0), encoded by 1221537_._3_._peg_._840.
- → DNA replication in the cytosol. DNA replication, encoded by 1221537_._3_._peg_._1185 and 1221537_._3_._peg_._1192 and 1221537_._3_._peg_._16 and 1221537_._3_._peg_._163 and 1221537_._3_._peg_._165 and 1221537_._3_._peg_._166 and 1221537_._3_._peg_._169 and 1221537_._3_._peg_._170 and 1221537_._3_._peg_._38 and 1221537_._3_._peg_._402 and 1221537_._3_._peg_._441 and 1221537_._3_._peg_._48 and 1221537_._3_._peg_._49 and 1221537_._3_._peg_._525 and 1221537_._3_._peg_._576 and 1221537_._3_._peg_._925 and 1221537_._3_._peg_._989 and 1221537_._3_._peg_._990 and 1221537_._3_._peg_._995.
- ATP + Guanidinoethyl methyl phosphate ⇌ ADP + H+ + N'-Phosphoguanidinoethyl methyl phosphate in the cytosol. ATP:guanidinoethyyl-methyl-phosphate phosphotransferase (EC 2.7.3.7), encoded by 1221537_._3_._peg_._237.
- ATP + H+ + ribose-5-phosphate ⇌ ADP + Ribose 1,5-bisphosphate in the cytosol. ATP:D-ribose-5-phosphate 1-phosphotransferase (EC 2.7.1.18), encoded by 1221537_._3_._peg_._278.
- CTP + 1,2-diisohexadecanoyl-sn-glycerol 3-phosphate ⇌ PPi + H+ + CDP-1,2-diisohexadecanoylglycerol in the cytosol. isohexadecanoyl-phosphatidate cytidylyltransferase (EC 2.7.7.41), encoded by 1221537_._3_._peg_._1040.
- Glycerol-3-phosphate + CDP-1,2-diisohexadecanoylglycerol ⇌ CMP + Diisohexadecanoylphosphatidylglycerophosphate in the cytosol. isohexadecanoyl-CDPdiacylglycerol:sn-glycerol-3-phosphate 3-phosphatidyltransferase (EC 2.7.8.5), encoded by 1221537_._3_._peg_._319.
- CMP-N-acetylneuraminate + GT1a ⇌ CMP + H+ + GQ1 in the cytosol. rxn03463 (EC 2.4.99.8), encoded by 1221537_._3_._peg_._570.
- ATP + Nucleoside phosphate ⇌ ADP + NDP in the cytosol. ATP:nucleoside-phosphate phosphotransferase (EC 2.7.4.4), encoded by 1221537_._3_._peg_._573.
- CTP + 1,2-ditetradec-7-enoyl-sn-glycerol 3-phosphate ⇌ PPi + H+ + CDP-1,2-ditetradec-7-enoylglycerol in the cytosol. CDP-diacylglycerol synthetase (n-C14:1) (EC 2.7.7.41), encoded by 1221537_._3_._peg_._1040.
- Glycerol-3-phosphate + CDP-1,2-ditetradec-7-enoylglycerol ⇌ CMP + Phosphatidylglycerophosphate ditetradec-7-enoyl in the cytosol. Phosphatidylglycerol synthase (n-C14:1) (EC 2.7.8.5), encoded by 1221537_._3_._peg_._319.
- CMP-N-acetylneuraminate + GD1a ⇌ CMP + H+ + GT1b in the cytosol. rxn03185 (EC 2.4.99.8), encoded by 1221537_._3_._peg_._570.
- NAD + (R)-Mandelate ⇌ NADH + H+ + Benzoylformate in the cytosol. rxn02687 (EC 1.1.1.379, 1.2.1.-), encoded by 1221537_._3_._peg_._600.
- ATP + Volemulose ⇌ ADP + Sedoheptulose 1-phosphate in the cytosol. ATP:sedoheptulose 1-phosphotransferase (EC 2.7.1.3), encoded by 1221537_._3_._peg_._646.
- NADH + 2 H+ + Riboflavin ⇌ NAD + Reduced riboflavin in the cytosol. reduced-riboflavin:NAD+ oxidoreductase (EC 1.5.1.30, 1.5.1.41), encoded by 1221537_._3_._peg_._567.
- NAD + TTP ⇌ NADP + H+ + dTDP in the cytosol. NAD kinase (dTTP) (EC 2.7.1.23), encoded by 1221537_._3_._peg_._974.
- H2O + gly-pro-L → Glycine + L-Proline in the cytosol. methionyl aminopeptidase, encoded by 1221537_._3_._peg_._829.
- CTP + 1,2-diisotetradecanoyl-sn-glycerol 3-phosphate ⇌ PPi + H+ + CDP-1,2-diisotetradecanoylglycerol in the cytosol. isotetradecanoyl-phosphatidate cytidylyltransferase (EC 2.7.7.41), encoded by 1221537_._3_._peg_._1040.
- Glycerol-3-phosphate + CDP-1,2-diisotetradecanoylglycerol ⇌ CMP + Diisotetradecanoylphosphatidylglycerophosphate in the cytosol. isotetradecanoyl-CDPdiacylglycerol:sn-glycerol-3-phosphate 3-phosphatidyltransferase (EC 2.7.8.5), encoded by 1221537_._3_._peg_._319.
- L-Lactate + Ubiquinone-8 → Pyruvate + Ubiquinol-8 in the cytosol. lactate oxidation (EC 1.1.2.3), encoded by 1221537_._3_._peg_._1198 or 1221537_._3_._peg_._617.
- H2O + H+ + Biuret ⇌ CO2 + NH3 + Urea in the cytosol. Biuret amidohydrolase (EC 3.5.1.84), encoded by 1221537_._3_._peg_._937.
- NADH + H+ + 14-methyl-trans-pentadec-2-enoyl-ACP → NAD + 14-methyl-pentadecanoyl-ACP in the cytosol. 14-methyl-trans-pentadec-2-enoyl-ACP:NAD+ oxidoreductase (A-specific) (EC 1.3.1.0), encoded by 1221537_._3_._peg_._840.
- ATP + NH3 + Undecaprenyl-diphospho-N-acetylmuramoyl-(N-acetylglucosamine)-L-alanyl-D-glutamyl-L-lysyl-D-alanyl-D-alanine → ADP + Phosphate + H+ + Undecaprenyl-diphospho-N-acetylmuramoyl-(N-acetylglucosamine)-L-alanyl-D-glutaminyl-L-lysyl-D-alanyl-D-alanine in the cytosol. Undecaprenyl-diphospho-N-acetylmuramoyl-(N-acetylglucosamine)- (EC 6.3.1.2), encoded by 1221537_._3_._peg_._149.
- NADH + H+ + 10-methyl-trans-undec-2-enoyl-ACP → NAD + 10-methyl-undecanoyl-ACP in the cytosol. 10-methyl-trans-undec-2-enoyl-ACP:NAD+ oxidoreductase (A-specific) (EC 1.3.1.0), encoded by 1221537_._3_._peg_._840.
- Malonyl-acyl-carrierprotein- + 10-methyl-undecanoyl-ACP → CO2 + ACP + 12-methyl-3-oxo-tridecanoyl-ACP in the cytosol. 10-methyl-undecanoyl-ACP:malonyl-[acyl-carrier-protein] C-acyltransferase (decarboxylating) (EC 2.3.1.0), encoded by 1221537_._3_._peg_._846 and 1221537_._3_._peg_._850.
- NADH + H+ + 6-methyl-trans-hept-2-enoyl-ACP → NAD + 6-methyl-heptanoyl-ACP in the cytosol. 6-methyl-trans-hept-2-enoyl-ACP:NAD+ oxidoreductase (A-specific) (EC 1.3.1.0), encoded by 1221537_._3_._peg_._840.
- Malonyl-acyl-carrierprotein- + 6-methyl-heptanoyl-ACP → CO2 + ACP + 8-methyl-3-oxo-nonanoyl-ACP in the cytosol. 6-methyl-heptanoyl-ACP:malonyl-[acyl-carrier-protein] C-acyltransferase (decarboxylating) (EC 2.3.1.0), encoded by 1221537_._3_._peg_._846 and 1221537_._3_._peg_._850.
- H+ + dATP + GMP ⇌ GDP + dADP in the cytosol. guanylate kinase (GMP:dATP), encoded by 1221537_._3_._peg_._573.
- NAD + 5beta-Cholestane-3alpha,7alpha,26-triol ⇌ NADH + H+ + 3alpha,7alpha-Dihydroxy-5beta-cholestan-26-al in the cytosol. rxn03282 (EC 1.1.1.1), encoded by 1221537_._3_._peg_._41 or 1221537_._3_._peg_._657 or 1221537_._3_._peg_._658.
- → RNA transcription in the cytosol. RNA transcription, encoded by 1221537_._3_._peg_._1035 and 1221537_._3_._peg_._1077 and 1221537_._3_._peg_._1078 and 1221537_._3_._peg_._172 and 1221537_._3_._peg_._401 and 1221537_._3_._peg_._457 and 1221537_._3_._peg_._490 and 1221537_._3_._peg_._491 and 1221537_._3_._peg_._999.
- H2O + N-Methylhexanamide ⇌ Methanamine + Hexanoate in the cytosol. N-Methylhexanamide amidohydrolase (EC 3.5.1.39), encoded by 1221537_._3_._peg_._320.
- CTP + 1,2-didodecanoyl-sn-glycerol 3-phosphate ⇌ PPi + H+ + CDP-1,2-didodecanoylglycerol in the cytosol. CDP-diacylglycerol synthetase (n-C12:0) (EC 2.7.7.41), encoded by 1221537_._3_._peg_._1040.
- Glycerol-3-phosphate + CDP-1,2-didodecanoylglycerol ⇌ CMP + Phosphatidylglycerophosphate didodecanoyl in the cytosol. Phosphatidylglycerol synthase (n-C12:0) (EC 2.7.8.5), encoded by 1221537_._3_._peg_._319.
- 2 H+ + 2 Glucose-1-phosphate ⇌ D-Glucose + D-glucose-1,6-biphosphate in the cytosol. D-Glucose-1-phosphate:D-glucose-1-phosphate 6-phosphotransferase (EC 2.7.1.41), encoded by 1221537_._3_._peg_._136.
- D-Glucose ⇌ D-Fructose in the cytosol. D-glucose aldose-ketose-isomerase (EC 5.3.1.5), encoded by 1221537_._3_._peg_._1104.
- ATP + D-Fructose ⇌ ADP + H+ + D-fructose-6-phosphate in the cytosol. ATP:D-fructose 6-phosphotransferase (EC 2.7.1.1, 2.7.1.4), encoded by 1221537_._3_._peg_._1105.
- ITP + D-fructose-6-phosphate ⇌ H+ + IDP + D-fructose-1,6-bisphosphate in the cytosol. ITP:D-fructose-6-phosphate 1-phosphotransferase (EC 2.7.1.11), encoded by 1221537_._3_._peg_._1057 or 1221537_._3_._peg_._625.
- UTP + D-fructose-6-phosphate ⇌ UDP + H+ + D-fructose-1,6-bisphosphate in the cytosol. UTP:D-fructose-6-phosphate 1-phosphotransferase (EC 2.7.1.11), encoded by 1221537_._3_._peg_._1057 or 1221537_._3_._peg_._625.
- ADP + D-fructose-6-phosphate ⇌ AMP + 2 H+ + D-fructose-1,6-bisphosphate in the cytosol. ADP:D-fructose-6-phosphate 1-phosphotransferase (EC 2.7.1.146), encoded by 1221537_._3_._peg_._11.
- CTP + D-fructose-6-phosphate ⇌ H+ + CDP + D-fructose-1,6-bisphosphate in the cytosol. CTP:D-fructose-6-phosphate 1-phosphotransferase (EC 2.7.1.11), encoded by 1221537_._3_._peg_._1057 or 1221537_._3_._peg_._625.
- D-glucose-6-phosphate ⇌ D-fructose-6-phosphate in the cytosol. D-glucose-6-phosphate aldose-ketose-isomerase (EC 5.3.1.9), encoded by 1221537_._3_._peg_._1104.
- NAD + Formaldehyde + Mycothiol ⇌ NADH + H+ + S-Formylmycothiol in the cytosol. formaldehyde:NAD+ oxidoreductase (mycothiol-formylating) (EC 1.2.1.-, 1.2.1.66), encoded by 1221537_._3_._peg_._600.
- Acetyl-CoA + Maltose → CoA + Acetyl-maltose in the cytosol. Acetyl-CoA:maltose O-acetyltransferase (EC 2.3.1.79), encoded by 1221537_._3_._peg_._825.
- H2O + Ala-Leu → L-Alanine + L-Leucine in the cytosol. aminopeptidase (EC 3.4.13.18), encoded by 1221537_._3_._peg_._829.
- NAD + Secondary alcohol ⇌ NADH + H+ + Ketone in the cytosol. Secondary_alcohol:NAD+ oxidoreductase (EC 1.1.1.1), encoded by 1221537_._3_._peg_._41 or 1221537_._3_._peg_._657 or 1221537_._3_._peg_._658.
- → Protein biosynthesis in the cytosol. Protein biosynthesis, encoded by 1221537_._3_._peg_._1001 and 1221537_._3_._peg_._1002 and 1221537_._3_._peg_._1008 and 1221537_._3_._peg_._1013 and 1221537_._3_._peg_._1046 and 1221537_._3_._peg_._1063 and 1221537_._3_._peg_._1121 and 1221537_._3_._peg_._1137 and 1221537_._3_._peg_._1143 and 1221537_._3_._peg_._1201 and 1221537_._3_._peg_._1202 and 1221537_._3_._peg_._1210 and 1221537_._3_._peg_._1211 and 1221537_._3_._peg_._126 and 1221537_._3_._peg_._160 and 1221537_._3_._peg_._162 and 1221537_._3_._peg_._164 and 1221537_._3_._peg_._171 and 1221537_._3_._peg_._239 and 1221537_._3_._peg_._244 and 1221537_._3_._peg_._304 and 1221537_._3_._peg_._309 and 1221537_._3_._peg_._331 and 1221537_._3_._peg_._395 and 1221537_._3_._peg_._406 and 1221537_._3_._peg_._410 and 1221537_._3_._peg_._436 and 1221537_._3_._peg_._437 and 1221537_._3_._peg_._450 and 1221537_._3_._peg_._451 and 1221537_._3_._peg_._456 and 1221537_._3_._peg_._458 and 1221537_._3_._peg_._459 and 1221537_._3_._peg_._460 and 1221537_._3_._peg_._464 and 1221537_._3_._peg_._465 and 1221537_._3_._peg_._466 and 1221537_._3_._peg_._467 and 1221537_._3_._peg_._468 and 1221537_._3_._peg_._469 and 1221537_._3_._peg_._470 and 1221537_._3_._peg_._471 and 1221537_._3_._peg_._472 and 1221537_._3_._peg_._473 and 1221537_._3_._peg_._474 and 1221537_._3_._peg_._475 and 1221537_._3_._peg_._476 and 1221537_._3_._peg_._477 and 1221537_._3_._peg_._478 and 1221537_._3_._peg_._479 and 1221537_._3_._peg_._480 and 1221537_._3_._peg_._481 and 1221537_._3_._peg_._482 and 1221537_._3_._peg_._483 and 1221537_._3_._peg_._484 and 1221537_._3_._peg_._486 and 1221537_._3_._peg_._487 and 1221537_._3_._peg_._505 and 1221537_._3_._peg_._526 and 1221537_._3_._peg_._528 and 1221537_._3_._peg_._529 and 1221537_._3_._peg_._539 and 1221537_._3_._peg_._548 and 1221537_._3_._peg_._549 and 1221537_._3_._peg_._561 and 1221537_._3_._peg_._563 and 1221537_._3_._peg_._577 and 1221537_._3_._peg_._624 and 1221537_._3_._peg_._691 and 1221537_._3_._peg_._751 and 1221537_._3_._peg_._923 and 1221537_._3_._peg_._924 and 1221537_._3_._peg_._953.
- CTP + 1,2-dihexadec-9-enoyl-sn-glycerol 3-phosphate ⇌ PPi + H+ + CDP-1,2-dihexadec-9-enoylglycerol in the cytosol. CDP-diacylglycerol synthetase (n-C16:1) (EC 2.7.7.41), encoded by 1221537_._3_._peg_._1040.
- Glycerol-3-phosphate + CDP-1,2-dihexadec-9-enoylglycerol ⇌ CMP + Phosphatidylglycerophosphate dihexadec-9-enoyl in the cytosol. Phosphatidylglycerol synthase (n-C16:1) (EC 2.7.8.5), encoded by 1221537_._3_._peg_._319.
- CTP + 1,2-dianteisopentadecanoyl-sn-glycerol 3-phosphate ⇌ PPi + H+ + CDP-1,2-dianteisopentadecanoylglycerol in the cytosol. anteisopentadecanoyl-phosphatidate cytidylyltransferase (EC 2.7.7.41), encoded by 1221537_._3_._peg_._1040.
- Glycerol-3-phosphate + CDP-1,2-dianteisopentadecanoylglycerol ⇌ CMP + Dianteisopentadecanoylphosphatidylglycerophosphate in the cytosol. anteisopentadecanoyl-CDPdiacylglycerol:sn-glycerol-3-phosphate 3-phosphatidyltransferase (EC 2.7.8.5), encoded by 1221537_._3_._peg_._319.
- UDP-glucosamine ⇌ UDP-galactosamine in the cytosol. UDPglucosamine 4-epimerase (EC 5.1.3.16), encoded by 1221537_._3_._peg_._377.
- Citrate ⇌ Acetate + Oxaloacetate in the cytosol. citrate oxaloacetate-lyase (forming acetate from the pro-S carboxymethyl group of citrate) (EC 4.1.3.6), encoded by 1221537_._3_._peg_._181 or 1221537_._3_._peg_._182 or 1221537_._3_._peg_._180.
- ATP + Phycite ⇌ ADP + D-Erythritol 4-phosphate in the cytosol. ATP:erythritol 4-phosphotransferase (EC 2.7.1.27), encoded by 1221537_._3_._peg_._129 or 1221537_._3_._peg_._252.
- hexadecanoyl-acp + Malonyl-acyl-carrierprotein- → CO2 + ACP + 3-Oxooctodecanoyl-ACP in the cytosol. 3-Oxooctodecanoyl-ACP:malonyl-[acyl-carrier-protein] C-acyltransferase (decarboxylating) (EC 2.3.1.0), encoded by 1221537_._3_._peg_._846 and 1221537_._3_._peg_._850.
- H2O + 5-Hydroxyisourate → CO2 + H+ + (R)-Allantoin in the cytosol. rxn04132, no gene assigned.
- ATP + Protein histidine ⇌ ADP + H+ + Protein N-pros-phosphohistidine in the cytosol. ATP:protein-L-histidine N(pi)-phosphotransferase (EC 2.7.13.1), encoded by 1221537_._3_._peg_._354.
- CTP + 1,2-dioctadec-11-enoyl-sn-glycerol 3-phosphate ⇌ PPi + H+ + CDP-1,2-dioctadec-11-enoylglycerol in the cytosol. CDP-diacylglycerol synthetase (n-C18:1) (EC 2.7.7.41), encoded by 1221537_._3_._peg_._1040.
- Glycerol-3-phosphate + CDP-1,2-dioctadec-11-enoylglycerol ⇌ CMP + Phosphatidylglycerophosphate dioctadec-11-enoyl in the cytosol. Phosphatidylglycerol synthase (n-C18:1) (EC 2.7.8.5), encoded by 1221537_._3_._peg_._319.
- CMP-N-acetylneuraminate + GM2 ⇌ CMP + H+ + GD2 in the cytosol. rxn06750 (EC 2.4.99.8), encoded by 1221537_._3_._peg_._570.
- CTP + 1,2-dihexadecanoyl-sn-glycerol 3-phosphate ⇌ PPi + H+ + CDP-1,2-dihexadecanoylglycerol in the cytosol. CDP-diacylglycerol synthetase (n-C16:0) (EC 2.7.7.41), encoded by 1221537_._3_._peg_._1040.
- Glycerol-3-phosphate + CDP-1,2-dihexadecanoylglycerol ⇌ CMP + Phosphatidylglycerophosphate dihexadecanoyl in the cytosol. Phosphatidylglycerol synthase (n-C16:0) (EC 2.7.8.5), encoded by 1221537_._3_._peg_._319.
- NADH + H+ + 4-methyl-trans-pent-2-enoyl-ACP → NAD + 4-methyl-pentanoyl-ACP in the cytosol. 4-methyl-trans-pent-2-enoyl-ACP:NAD+ oxidoreductase (A-specific) (EC 1.3.1.0), encoded by 1221537_._3_._peg_._840.
- Malonyl-acyl-carrierprotein- + 4-methyl-pentanoyl-ACP → CO2 + ACP + 6-methyl-3-oxo-heptanoyl-ACP in the cytosol. 4-methyl-pentanoyl-ACP:malonyl-[acyl-carrier-protein] C-acyltransferase (decarboxylating) (EC 2.3.1.0), encoded by 1221537_._3_._peg_._846 and 1221537_._3_._peg_._850.
- H+ + 2-Oxo acid ⇌ CO2 + RCHO in the cytosol. 2-oxo-acid carboxy-lyase (aldehyde-forming) (EC 4.1.1.1), encoded by 1221537_._3_._peg_._195.
- NADH + H+ + 12-methyl-trans-tridec-2-enoyl-ACP → NAD + 12-methyl-tridecanoyl-ACP in the cytosol. 12-methyl-trans-tridec-2-enoyl-ACP:NAD+ oxidoreductase (A-specific) (EC 1.3.1.0), encoded by 1221537_._3_._peg_._840.
- Malonyl-acyl-carrierprotein- + 12-methyl-tridecanoyl-ACP → CO2 + ACP + 14-methyl-3-oxo-pentadecanoyl-ACP in the cytosol. 12-methyl-tridecanoyl-ACP:malonyl-[acyl-carrier-protein] C-acyltransferase (decarboxylating) (EC 2.3.1.0), encoded by 1221537_._3_._peg_._846 and 1221537_._3_._peg_._850.
- Protein serine ⇌ [Protein]-D-serine in the cytosol. [Protein]-L-serine epimerase (EC 5.1.1.16), encoded by 1221537_._3_._peg_._339.
- CMP-N-acetylneuraminate + alpha-N-Acetylneuraminyl-2,3-beta-D-galactosyl-R ⇌ CMP + H+ + alpha-N-Acetylneuraminyl-2,8-alpha-N-acetylneuraminyl-2,3-beta-D- galactosyl-R in the cytosol. CMP-N-acetylneuraminate:alpha-N-acetylneuraminyl-2,3-beta-D-galactoside alpha-2,8-N-acetylneuraminyltransferase (EC 2.4.99.8), encoded by 1221537_._3_._peg_._570.
- 3-Lysolecithin ⇌ 2-Lysolecithin in the cytosol. Lysolecithin 2,3-acylmutase (EC 5.4.1.1), encoded by 1221537_._3_._peg_._696.
- CTP + 1,2-diisopentadecanoyl-sn-glycerol 3-phosphate ⇌ PPi + H+ + CDP-1,2-diisopentadecanoylglycerol in the cytosol. isopentadecanoyl-phosphatidate cytidylyltransferase (EC 2.7.7.41), encoded by 1221537_._3_._peg_._1040.
- Glycerol-3-phosphate + CDP-1,2-diisopentadecanoylglycerol ⇌ CMP + Diisopentadecanoylphosphatidylglycerophosphate in the cytosol. isopentadecanoyl-CDPdiacylglycerol:sn-glycerol-3-phosphate 3-phosphatidyltransferase (EC 2.7.8.5), encoded by 1221537_._3_._peg_._319.
- NAD + 3-Hydroxyisobutyrate ⇌ NADH + H+ + 3-Oxo-2-methylpropanoate in the cytosol. 3-Hydroxy-2-methylpropanoate:NAD+ oxidoreductase (EC 1.1.1.31), encoded by 1221537_._3_._peg_._132.
- NADH + H+ + 8-methyl-trans-non-2-enoyl-ACP → NAD + 8-methyl-nonanoyl-ACP in the cytosol. 8-methyl-trans-non-2-enoyl-ACP:NAD+ oxidoreductase (A-specific) (EC 1.3.1.0), encoded by 1221537_._3_._peg_._840.
- Malonyl-acyl-carrierprotein- + 8-methyl-nonanoyl-ACP → CO2 + ACP + 10-methyl-3-oxo-undecanoyl-ACP in the cytosol. 8-methyl-nonanoyl-ACP:malonyl-[acyl-carrier-protein] C-acyltransferase (decarboxylating) (EC 2.3.1.0), encoded by 1221537_._3_._peg_._846 and 1221537_._3_._peg_._850.
- ATP + NH3 + Undecaprenyl-diphospho-N-acetylmuramoyl--N-acetylglucosamine-L-ala-D-glu-meso-2-6-diaminopimeloyl-D-ala-D-ala → ADP + Phosphate + H+ + Undecaprenyl-diphospho-N-acetylmuramoyl-(N-acetylglucosamine)-L-alanyl-D-glutaminyl-meso-2,6-diaminopimeloyl-D-alanyl-D-alanine in the cytosol. Undecaprenyl-diphospho-N-acetylmuramoyl-(N-acetylglucosamine)- (EC 6.3.1.2), encoded by 1221537_._3_._peg_._149.
- AMP + Triphosphate ⇌ ADP + PPi in the cytosol. adenylate kinase (Inorganic triphosphate), encoded by 1221537_._3_._peg_._462.
- H2O + 5-Hydroxyisourate → CO2 + H+ + Allantoin in the cytosol. rxn04133, no gene assigned.
- H2O2 + trdrd → 2 H2O + trdox in the cytosol. hydrogen peroxide reductase (thioredoxin) (EC 1.11.1.-), encoded by Thioredoxin or Thioredoxin.
- NADH + H+ + trans-Octodec-2-enoyl-ACP → NAD + Octodecanoyl-ACP in the cytosol. trans-Octodec-2-enoyl-ACP:NAD+ oxidoreductase (A-specific) (EC 1.3.1.0), encoded by 1221537_._3_._peg_._840.
- CMP-N-acetylneuraminate + GM1 ⇌ CMP + H+ + GD1b in the cytosol. rxn06759 (EC 2.4.99.8), encoded by 1221537_._3_._peg_._570.
- CTP + 1,2-ditetradecanoyl-sn-glycerol 3-phosphate ⇌ PPi + H+ + CDP-1,2-ditetradecanoylglycerol in the cytosol. CDP-diacylglycerol synthetase (n-C14:0) (EC 2.7.7.41), encoded by 1221537_._3_._peg_._1040.
- Glycerol-3-phosphate + CDP-1,2-ditetradecanoylglycerol ⇌ CMP + Phosphatidylglycerophosphate ditetradecanoyl in the cytosol. Phosphatidylglycerol synthase (n-C14:0) (EC 2.7.8.5), encoded by 1221537_._3_._peg_._319.
- Isopentenyldiphosphate + all-trans-Hexaprenyl diphosphate → PPi + H+ + all-trans-Heptaprenyl diphosphate in the cytosol. trans-hexaprenyltranstransferase (EC 2.5.1.-, 2.5.1.30), no gene assigned.
- Isopentenyldiphosphate + all-trans-Heptaprenyl diphosphate → PPi + H+ + Farnesylfarnesylgeraniol in the cytosol. rxn12008 (EC 2.5.1.-), no gene assigned.
- CO2 + 2 S-Adenosyl-homocysteine + H+ + Cobalt-precorrin 8 → 2 S-Adenosyl-L-methionine + Cobalt-precorrin 6B in the cytosol. precorrin-6Y C5,15-methyltransferase (decarboxylating) (EC 2.1.1.132), no gene assigned.
- S-Adenosyl-homocysteine + H+ + Acetaldehyde + Cobalt-precorrin 6 → H2O + S-Adenosyl-L-methionine + Cobalt-precorrin 5 in the cytosol. precorrin-5 C1-methyltransferase (EC 2.1.1.-), no gene assigned.
- S-Adenosyl-homocysteine + Cobalt-precorrin 3 → S-Adenosyl-L-methionine + 2 H+ + Cobalt-precorrin 2 in the cytosol. Cobalt-precorrin-2 C(20)-methyltransferase (EC 2.1.1.151), no gene assigned.
- 45 CDPglycerol + N-Acetyl-beta-D-mannosaminyl-1,4-N-acetyl-D- glucosaminyldiphosphoundecaprenol → 45 CMP + 45 H+ + Prenol-45n teichoic acid in the cytosol. CDP-glycerol:poly(glycerophosphate) glycerophosphotransferase (EC 2.7.8.12), no gene assigned.
- 45 ATP + 45 D-Alanine + Prenol-45n teichoic acid → 45 PPi + 45 AMP + 90 H+ + Prenol-45n teichoic acid-alanine substituted in the cytosol. D-alanine-poly(phosphoribitol) ligase (EC 6.1.1.13), no gene assigned.
- 45 UDP-glucose + Prenol-45n teichoic acid → 45 UDP + Prenol-45n teichoic acid-glucose substituted in the cytosol. Poly(glycerol-phosphate) alpha-glucosyltransferase (EC 2.4.1.52), no gene assigned.
- O2 + 2-Octaprenyl-6-methoxyphenol → H2O + 2-Octaprenyl-6-methoxy-1,4-benzoquinone in the cytosol. 2-octaprenyl-6-methoxyphenol hydroxylase, no gene assigned.
- NAD + H+ + 2 Cob(I)yrinate diamide → NADH + 2 Cob(II)yrinate diamide in the cytosol. cob(II)yrinic acid a,c-diamide reductase, no gene assigned.
- S-Adenosyl-homocysteine + H+ + Menaquinone 7 → S-Adenosyl-L-methionine + 2dmmq7 in the cytosol. S-adenosylmethione:2-demthylmenaquinone methyltransferase (menaquinone 7), no gene assigned.
- NADH + CO2 + PPi + H+ + 2dmmq7 → NAD + 1-4-Dihydroxy-2-naphthoate + all-trans-Heptaprenyl diphosphate in the cytosol. 1,4-dihydroxy-2-naphthoate octaprenyltransferase, no gene assigned.
- O2 + 2 2-Octaprenylphenol → 2 2-Octaprenyl-6-hydroxyphenol in the cytosol. 2-octaprenylphenol hydroxylase, no gene assigned.
- NADH + H+ + Dimethylacryloyl-CoA → NAD + Isovaleryl-CoA in the cytosol. acyl-CoA dehydrogenase (isovaleryl-CoA) (EC 1.3.99.10), no gene assigned.
- 16 NADPH + 15 H+ + Acetoacetyl-ACP + 7 Malonyl-acyl-carrierprotein- → 8 H2O + 16 NADP + 7 CO2 + 7 ACP + Octadecanoyl-ACP in the cytosol. Fatty acid biosynthesis (n-C18:0), no gene assigned.
- 2 H+ + Octadecanoyl-ACP + 1-octadecanoyl-sn-glycerol 3-phosphate → ACP + 1,2-dioctadecanoyl-sn-glycerol 3-phosphate in the cytosol. 1-octadecanoyl-sn-glycerol 3-phosphate O-acyltransferase (n-C18:0) (EC 2.3.1.51), no gene assigned.
- H+ + Glycerol-3-phosphate + Octadecanoyl-ACP → ACP + 1-octadecanoyl-sn-glycerol 3-phosphate in the cytosol. glycerol-3-phosphate acyltransferase (C18:0) (EC 2.3.1.15), no gene assigned.
- H2O + 30 UDP-glucose + 30 UDP-N-acetyl-D-galactosamine → 30 UDP + 30 H+ + 30 UMP + tcam in the cytosol. TECA4S, no gene assigned.
- 8 NADH + NADP + 9 Acetyl-CoA + 8 H2O2 + 8 H+ → 8 H2O + 8 NAD + NADPH + 8 O2 + 8 CoA + Octadecenoyl-CoA in the cytosol. Fatty acid oxidation (double bond on even num. carbon), peroxisomal, no gene assigned.
- 2 H2O + NADP + Octadecenoyl-CoA → NADPH + O2 + 2 H+ + strcoa in the cytosol. stearoyl-CoA desaturase (n-C18:0CoA -> n-C18:1CoA), no gene assigned.
- ATP + H2CO3 + Holo-[carboxylase] ⇌ ADP + Phosphate + H+ + Carboxybiotin-carboxyl-carrier protein in the cytosol. biotin-carboxyl-carrier-protein:carbon-dioxide ligase (ADP-forming) (EC 6.3.4.14), encoded by 1221537_._3_._peg_._843.
- Acetyl-CoA + Carboxybiotin-carboxyl-carrier protein → Malonyl-CoA + Holo-[carboxylase] in the cytosol. Acetyl-CoA:carbon-dioxide ligase (ADP-forming) (EC 6.4.1.2), encoded by 1221537_._3_._peg_._841 and 1221537_._3_._peg_._842.
- L-Lactate + Menaquinone 8 → Pyruvate + Menaquinol 8 in the cytosol. L-Lactate dehydrogenase (menaquinone) (EC 1.1.2.3), encoded by 1221537_._3_._peg_._1198 or 1221537_._3_._peg_._617.
- 2 H+ + Nitrite + 3 Menaquinol 8 → 2 H2O + NH3 + 3 Menaquinone 8 in the cytosol. nitrite Reductase (Menaquinole-8, periplasm), no gene assigned.